SRR9220028.asm1 (Gibbons-Lab/2021_microbiome_course_data): Glycolysis / Gluconeogenesis
Organism: an organism or community that the file does not name
27 reactions and 39 genes.
The model file names no subsystems; reactions are grouped by the subsystem or pathway that their identifiers have in BiGG, VMH, KEGG or MetaCyc, so a group may be only a fragment of its pathway.

1. 6-phospho-beta-glucosidase (6PHBG), EC 3.2.1.86
   H2O + Salicin 6-phosphate ⇌ 2-(Hydroxymethyl)phenol + D-Glucose 6-phosphate  (cytosol)
   Genes: k141_38_11

2. Glucose-6-phosphate phosphatase (G6PP), EC 3.1.3.58, 3.1.3.9
   D-Glucose 6-phosphate + H2O → D-Glucose + Phosphate  (cytosol)
   Genes: k141_3_16

3. Aldose 1-epimerase (glucose) (GALM1)
   D-Glucose (glc__bD_c) ⇌ D-Glucose (glc__D_c)  (cytosol)
   Genes: k141_40_32

4. GalMr_2
   Alpha D-glucose ⇌ D-Glucose  (cytosol)
   Genes: k141_24_126

5. Hexokinase (D-glucose:ATP) (HEX1), EC 2.7.1.1, 2.7.1.2
   ATP + D-Glucose → ADP + D-Glucose 6-phosphate + H+  (cytosol)
   Genes: k141_24_84 or k141_3_162 or k141_44_85

6. Glucose-6-phosphate isomerase (PGI), EC 5.3.1.9
   D-Glucose 6-phosphate ⇌ D-Fructose 6-phosphate  (cytosol)
   Genes: k141_44_3

7. Glucose 6 phosphate isomerase (G6PI3), EC 5.3.1.9
   Beta D glucose 6 phosphate ⇌ D-Fructose 6-phosphate  (cytosol)
   Genes: k141_44_3

8. Phosphofructokinase (PFK), EC 2.7.1.11
   ATP + D-Fructose 6-phosphate → ADP + D-Fructose 1,6-bisphosphate + H+  (cytosol)
   Genes: k141_1_67

9. Fructose-bisphosphate aldolase (FBA), EC 4.1.2.13
   D-Fructose 1,6-bisphosphate ⇌ Dihydroxyacetone phosphate + Glyceraldehyde 3-phosphate  (cytosol)
   Genes: k141_39_116 or k141_3_35 or k141_3_42

10. Triose-phosphate isomerase (TPI), EC 5.3.1.1
   Dihydroxyacetone phosphate ⇌ Glyceraldehyde 3-phosphate  (cytosol)
   Genes: k141_3_134 or k141_3_135

11. Glyceraldehyde-3-phosphate dehydrogenase (GAPD), EC 1.2.1.12, 1.2.1.59
   Glyceraldehyde 3-phosphate + Nicotinamide adenine dinucleotide + Phosphate ⇌ 3-Phospho-D-glyceroyl phosphate + H+ + Nicotinamide adenine dinucleotide - reduced  (cytosol)
   Genes: k141_26_162 or k141_3_133

12. Glyceraldehyde-3-phosphate dehydrogenase (NAD(P)+) (phosphorylating) (GAPDi_nadp), EC 1.2.1.13, 1.2.1.59
   3-Phospho-D-glyceroyl phosphate + H+ + Nicotinamide adenine dinucleotide phosphate - reduced → Glyceraldehyde 3-phosphate + Nicotinamide adenine dinucleotide phosphate + Phosphate  (cytosol)
   Genes: k141_3_133

13. Phosphoglycerate kinase (PGK), EC 2.7.2.3
   3-Phospho-D-glycerate + ATP ⇌ 3-Phospho-D-glyceroyl phosphate + ADP  (cytosol)
   Genes: k141_3_134

14. Fructose-bisphosphatase (FBP), EC 3.1.3.11
   D-Fructose 1,6-bisphosphate + H2O → D-Fructose 6-phosphate + Phosphate  (cytosol)
   Genes: k141_32_8 or k141_3_117

15. Glucose-6-phosphateisomerase,glycosome (PGI1c)
   Alpha-D-glucose 6 phosphate ⇌ D-Fructose 6-phosphate  (cytosol)
   Genes: k141_44_3

16. Alcohol dehydrogenase (ethanol, NADP) (ALCD2y), EC 1.1.1.1, 1.1.1.184, 1.1.1.2, 1.1.1.21, 1.1.1.71
   Ethanol + Nicotinamide adenine dinucleotide phosphate ⇌ Acetaldehyde + H+ + Nicotinamide adenine dinucleotide phosphate - reduced  (cytosol)
   Genes: k141_20_45 or k141_24_53 or k141_44_122

17. Enolase (ENO), EC 4.2.1.11
   D-Glycerate 2-phosphate ⇌ H2O + Phosphoenolpyruvate  (cytosol)
   Genes: k141_3_136

18. Pyruvate kinase (PYK), EC 2.7.1.40
   ADP + H+ + Phosphoenolpyruvate → ATP + Pyruvate  (cytosol)
   Genes: k141_1_35 or k141_1_68

19. L-lactate dehydrogenase (LDH_L), EC 1.1.1.27
   L-Lactate + Nicotinamide adenine dinucleotide ⇌ H+ + Nicotinamide adenine dinucleotide - reduced + Pyruvate  (cytosol)
   Genes: k141_21_123 or k141_26_75 or k141_3_88 or (k141_21_123 and k141_26_75)

20. Pyruvate dehydrogenase (PDH), EC 1.2.1.51, 1.2.4.1, 1.8.1.4, 2.3.1.12
   Coenzyme A + Nicotinamide adenine dinucleotide + Pyruvate → Acetyl-CoA + CO2 + Nicotinamide adenine dinucleotide - reduced  (cytosol)
   Genes: k141_36_47 or k141_36_49 or (k141_36_48 and k141_36_49) or (k141_36_49 and k141_36_50) or (k141_36_47 and k141_36_48 and k141_36_50) or (k141_36_48 and k141_36_49 and k141_36_50) or (k141_36_47 and k141_36_48 and k141_36_49 and k141_36_50)

21. Pyruvate-ferredoxin oxidoreductase (POR_syn), EC 1.2.7.1, 1.2.7.11
   Coenzyme A + 2 Oxidized ferredoxin + Pyruvate → Acetyl-CoA + CO2 + 2 Reduced ferredoxin + H+  (cytosol)
   Genes: k141_11_3

22. Glucose-1-phosphatase (G1PP), EC 3.1.3.10
   D-Glucose 1-phosphate + H2O → D-Glucose + Phosphate  (cytosol)
   Genes: k141_3_117 or k141_3_16

23. Glycine-cleavage complex (GCCc), EC 1.8.1.4
   Dihydrolipolprotein H2S2X + Nicotinamide adenine dinucleotide → H+ + Lipoylprotein S2X + Nicotinamide adenine dinucleotide - reduced  (cytosol)
   Genes: k141_36_50 or (k141_24_158 and k141_36_50)

24. Glucose-1-phosphate adenylyltransferase (GLGC), EC 2.7.7.27
   ATP + D-Glucose 1-phosphate + H+ → ADPglucose + Diphosphate  (cytosol)
   Genes: k141_3_189

25. Glucokinase/hexokinase (glc-A) (GLUKA_1)
   ATP + Alpha D-glucose → ADP + Alpha-D-glucose 6 phosphate + H+  (cytosol)
   Genes: k141_3_162

26. Phosphoglucomutase (PGCM), EC 5.4.2.2, 5.4.2.5
   D-Glucose 1-phosphate ⇌ Alpha-D-glucose 6 phosphate  (cytosol)
   Genes: k141_38_14 or k141_40_52

27. Phosphoglycerate mutase (PGM), EC 5.4.2.1, 5.4.2.11, 5.4.2.12
   D-Glycerate 2-phosphate ⇌ 3-Phospho-D-glycerate  (cytosol)
   Genes: k141_11_66 or k141_32_31 or k141_39_130